ROS detoxification in Brachyspira pilosicoli P43 6 78
Subsystem of AGORA2 Brachyspira pilosicoli P43 6 78, a genome-scale metabolic model of Brachyspira pilosicoli P43 6 78, version 2.01. It holds 3 reactions and 5 genes.

1. Superoxide Dismutase, EC 1.15.1.1
   2 proton + 2 superoxide → Hydrogen peroxide + O2  (cytosol)
   Genes: BPP43_RS10260

2. hydrogen peroxide reductase (thioredoxin), EC 1.11.1.7
   Hydrogen peroxide + Reduced thioredoxin → 2 Water + Oxidized thioredoxin  (cytosol)
   Genes: BPP43_RS06580 or BPP43_RS00390

3. Hydrogen-Peroxide:Hydrogen-Peroxide Oxidoreductase Ec:1.11.1.6
   2 Hydrogen peroxide → 2 Water + O2  (cytosol)
   Genes: (WP_013243239.1 or BPP43_RS01565) or (BPP43_RS01565 or WP_013243239.1)

Genes: BPP43_RS10260, BPP43_RS06580, BPP43_RS00390, WP_013243239.1, BPP43_RS01565